One subsystem of Ectocarpus_Saccharina_orthofinder (natJimenez/eukaryo_methods), a genome-scale metabolic model of an organism or community that the file does not name: 4 reactions and 8 genes.

1. ferrochelatase
   ferroheme b + 2 H+ <=> Fe2+ + protoporphyrin IX  (cytosol)
   Genes: (CBJ30308.1) or (CBJ25992.1)

2. uroporphyrinogen decarboxylase
   uroporphyrinogen-III + 4 H+ => coproporphyrinogen III + 4 CO2  (cytosol)
   Genes: (CBJ49184.1) or (CBN74275.1) or (CBN74278.1)

3. coproporphyrinogen oxidase
   coproporphyrinogen III + oxygen + 2 H+ => protoporphyrinogen IX + 2 CO2 + 2 H2O  (cytosol)
   Genes: (CBJ30711.1) or (CBJ29596.1)

4. protoporphyrinogen oxidase
   protoporphyrinogen IX + 3 oxygen => 3 hydrogen peroxide + protoporphyrin IX  (cytosol)
   Genes: CBJ31610.1

Subsystem: heme b biosynthesis I (aerobic)